Transport, periplasmatic in Escherichia coli EC1847 (part 5 of 6)
Subsystem of AGORA2 Escherichia coli EC1847, a genome-scale metabolic model of Escherichia coli EC1847, version 2.01. It holds 1139 reactions.

761. 3-(n-Morpholino)Propanesulfonic Acid diffusion extracellular to periplasm (MOPStex)
   3-(n-Morpholino)Propanesulfonic Acid [extracellular space] <-> 3-(n-Morpholino)Propanesulfonic Acid [periplasm]

762. MOPS transport via ABC system, periplasmatic (MOPSabcpp)
   ATP [cytosol] + H2O [cytosol] + 3-(n-Morpholino)Propanesulfonic Acid [periplasm] -> ADP [cytosol] + H+ [cytosol] + 3-(n-Morpholino)Propanesulfonic Acid [cytosol] + phosphate [cytosol]

763. Menaquinone 7 secretion, periplasmatic (MQN7tepp)
   Menaquinone 7 [cytosol] -> Menaquinone 7 [periplasm]

764. Menaquinone 7 diffusion extracellular to periplasm (MQN7tex)
   Menaquinone 7 [extracellular space] <-> Menaquinone 7 [periplasm]

765. Morphine 3-Glucuronide diffusion extracellular to periplasm (MRPHN_3GLCtex)
   Morphine 3-Glucuronide [extracellular space] <-> Morphine 3-Glucuronide [periplasm]

766. Glucuronate transport in via proton symport Morphine 3-Glucuronide, periplasmatic (MRPHN_3GLCt2pp)
   H+ [periplasm] + Morphine 3-Glucuronide [periplasm] -> H+ [cytosol] + Morphine 3-Glucuronide [cytosol]

767. Morphine 6-Glucuronide diffusion extracellular to periplasm (MRPHN_6GLCtex)
   Morphine 6-Glucuronide [extracellular space] <-> Morphine 6-Glucuronide [periplasm]

768. Glucuronate transport in via proton symport Morphine 6-Glucuronide, periplasmatic (MRPHN_6GLCt2pp)
   H+ [periplasm] + Morphine 6-Glucuronide [periplasm] -> H+ [cytosol] + Morphine 6-Glucuronide [cytosol]

769. beta-glucuronidase reaction product export Morphine, periplasmatic (MRPHNtepp)
   Morphine [cytosol] -> Morphine [periplasm]

770. Morphine diffusion extracellular to periplasm (MRPHNtex)
   Morphine [extracellular space] <-> Morphine [periplasm]

771. methanesulfonate diffusion extracellular to periplasm (MSO3tex)
   methanesulfonate [extracellular space] <-> methanesulfonate [periplasm]

772. methanesulfonate transport via ABC system (periplasm), periplasmatic (MSO3abcpp)
   ATP [cytosol] + H2O [cytosol] + methanesulfonate [periplasm] -> ADP [cytosol] + H+ [cytosol] + methanesulfonate [cytosol] + phosphate [cytosol]

773. Transport of Thf, Extracellular , periplasmatic (MTHFTepp)
   5-Methyltetrahydrofolate [cytosol] -> 5-Methyltetrahydrofolate [periplasm]

774. Metronidazole Beta-D-Glucuronide diffusion extracellular to periplasm (MTZ_GLCtex)
   Metronidazole Beta-D-Glucuronide [extracellular space] <-> Metronidazole Beta-D-Glucuronide [periplasm]

775. Glucuronate transport in via proton symport Metronidazole Beta-D-Glucuronide, periplasmatic (MTZ_GLCt2pp)
   H+ [periplasm] + Metronidazole Beta-D-Glucuronide [periplasm] -> H+ [cytosol] + Metronidazole Beta-D-Glucuronide [cytosol]

776. beta-glucuronidase reaction product export Metronidazole, periplasmatic (MTZtepp)
   Metronidazole [cytosol] -> Metronidazole [periplasm]

777. Metronidazole diffusion extracellular to periplasm (MTZtex)
   Metronidazole [extracellular space] <-> Metronidazole [periplasm]

778. Sodium diffusion extracellular to periplasm (NA1tex)
   Sodium [extracellular space] <-> Sodium [periplasm]

779. Nicotinic acid transport by proton symport reversible, periplasmatic (NACt2rpp)
   H+ [cytosol] + Nicotinate [cytosol] <-> H+ [periplasm] + Nicotinate [periplasm]

780. Nicotinate diffusion extracellular to periplasm (NACtex)
   Nicotinate [extracellular space] <-> Nicotinate [periplasm]

781. Sodium Proton Antiporter (H:Na Is 1:1), periplasmatic (NAt3_1pp)
   H+ [periplasm] + Sodium [cytosol] <-> H+ [cytosol] + Sodium [periplasm]

782. Nicotinamide transport by proton symport reversible, periplasmatic (NCAMt2rpp)
   H+ [cytosol] + Nicotinamide [cytosol] <-> H+ [periplasm] + Nicotinamide [periplasm]

783. Nicotinamide diffusion extracellular to periplasm (NCAMtex)
   Nicotinamide [extracellular space] <-> Nicotinamide [periplasm]

784. Nitrosochloramphenicol diffusion extracellular to periplasm (NCHLPHNCLtex)
   Nitrosochloramphenicol [extracellular space] <-> Nitrosochloramphenicol [periplasm]

785. Transport of Ammonium ion, periplasmatic (NH4tbpp)
   Ammonium [periplasm] <-> Ammonium [cytosol]

786. Ammonium diffusion extracellular to periplasm (NH4tex)
   Ammonium [extracellular space] <-> Ammonium [periplasm]

787. NMN diffusion extracellular to periplasm (NMNtex)
   NMN [extracellular space] <-> NMN [periplasm]

788. NMN permease, periplasmatic (NMNPpp)
   NMN [periplasm] -> NMN [cytosol]

789. Nitrite diffusion extracellular to periplasm (NO2tex)
   Nitrite [extracellular space] <-> Nitrite [periplasm]

790. nitrite transport in via proton symport, irreversible, periplasmatic (NO2t2pp)
   H+ [periplasm] + Nitrite [periplasm] -> H+ [cytosol] + Nitrite [cytosol]

791. nitrate transport in via nitrite antiport, periplasmatic (NO3t7pp)
   Nitrite [cytosol] + Nitrate [periplasm] -> Nitrite [periplasm] + Nitrate [cytosol]

792. Nitrate diffusion extracellular to periplasm (NO3tex)
   Nitrate [extracellular space] <-> Nitrate [periplasm]

793. nitrate transport via ABC system, periplasmatic (NO3abcpp), EC 3.6.3.26
   ATP [cytosol] + H2O [cytosol] + Nitrate [periplasm] -> ADP [cytosol] + H+ [cytosol] + Nitrate [cytosol] + phosphate [cytosol]

794. nitrate transport in via proton symport, periplasmatic (NO3t2pp)
   H+ [periplasm] + Nitrate [periplasm] -> H+ [cytosol] + Nitrate [cytosol]

795. Nisoldipine (M5) Glucuronide diffusion extracellular to periplasm (NSLDP_M5_GLCtex)
   Nisoldipine (M5) Glucuronide [extracellular space] <-> Nisoldipine (M5) Glucuronide [periplasm]

796. Glucuronate transport in via proton symport Nisoldipine (M5) Glucuronide, periplasmatic (NSLDP_M5_GLCt2pp)
   H+ [periplasm] + Nisoldipine (M5) Glucuronide [periplasm] -> H+ [cytosol] + Nisoldipine (M5) Glucuronide [cytosol]

797. beta-glucuronidase reaction product export Nisoldipine (M5), periplasmatic (NSLDP_M5tepp)
   Nisoldipine (M5) [cytosol] -> Nisoldipine (M5) [periplasm]

798. Nisoldipine (M5) diffusion extracellular to periplasm (NSLDP_M5tex)
   Nisoldipine (M5) [extracellular space] <-> Nisoldipine (M5) [periplasm]

799. Norverapamil Glucuronide diffusion extracellular to periplasm (NVERP_GLCtex)
   Norverapamil Glucuronide [extracellular space] <-> Norverapamil Glucuronide [periplasm]

800. Glucuronate transport in via proton symport Norverapamil Glucuronide, periplasmatic (NVERP_GLCt2pp)
   H+ [periplasm] + Norverapamil Glucuronide [periplasm] -> H+ [cytosol] + Norverapamil Glucuronide [cytosol]

801. Norverapamil diffusion extracellular to periplasm (NVERPtex)
   Norverapamil [extracellular space] <-> Norverapamil [periplasm]

802. Nitrazepam, Benzalin, Neozepam diffusion extracellular to periplasm (NZPtex)
   Nitrazepam, Benzalin, Neozepam [extracellular space] <-> Nitrazepam, Benzalin, Neozepam [periplasm]

803. N-Hydroxylated Phenacetin Glucuronide diffusion extracellular to periplasm (N_OH_PHTN_GLCtex)
   N-Hydroxylated Phenacetin Glucuronide [extracellular space] <-> N-Hydroxylated Phenacetin Glucuronide [periplasm]

804. Glucuronate transport in via proton symport N-Hydroxylated Phenacetin Glucuronide, periplasmatic (N_OH_PHTN_GLCt2pp)
   N-Hydroxylated Phenacetin Glucuronide [periplasm] + H+ [periplasm] -> N-Hydroxylated Phenacetin Glucuronide [cytosol] + H+ [cytosol]

805. beta-glucuronidase reaction product export N-Hydroxylated Phenacetin, periplasmatic (N_OH_PHTNtepp)
   N-Hydroxylated Phenacetin [cytosol] -> N-Hydroxylated Phenacetin [periplasm]

806. N-Hydroxylated Phenacetin diffusion extracellular to periplasm (N_OH_PHTNtex)
   N-Hydroxylated Phenacetin [extracellular space] <-> N-Hydroxylated Phenacetin [periplasm]

807. O2 transport in via diffusion, periplasmatic (O2t5ipp)
   O2 [periplasm] -> O2 [cytosol]

808. O2 diffusion extracellular to periplasm (O2tex)
   O2 [extracellular space] <-> O2 [periplasm]

809. octadecanoate (n-C18:0) diffusion extracellular to periplasm (OCDCAtex)
   octadecanoate (n-C18:0) [extracellular space] <-> octadecanoate (n-C18:0) [periplasm]

810. Octadecanoate transport via proton symport, periplasmatic (OCDCAt2pp)
   H+ [periplasm] + octadecanoate (n-C18:0) [periplasm] -> H+ [cytosol] + octadecanoate (n-C18:0) [cytosol]

811. O-Desmethylepigalantamine Glucuronide diffusion extracellular to periplasm (ODSM_EGLTMN_GLCtex)
   O-Desmethylepigalantamine Glucuronide [extracellular space] <-> O-Desmethylepigalantamine Glucuronide [periplasm]

812. Glucuronate transport in via proton symport O-Desmethylepigalantamine Glucuronide, periplasmatic (ODSM_EGLTMN_GLCt2pp)
   H+ [periplasm] + O-Desmethylepigalantamine Glucuronide [periplasm] -> H+ [cytosol] + O-Desmethylepigalantamine Glucuronide [cytosol]

813. beta-glucuronidase reaction product export O-Desmethylepigalantamine, periplasmatic (ODSM_EGLTMNtepp)
   O-Desmethylepigalantamine [cytosol] -> O-Desmethylepigalantamine [periplasm]

814. O-Desmethylepigalantamine diffusion extracellular to periplasm (ODSM_EGLTMNtex)
   O-Desmethylepigalantamine [extracellular space] <-> O-Desmethylepigalantamine [periplasm]

815. O-Desmethylgalantamine Glucuronide diffusion extracellular to periplasm (ODSM_GLTMN_GLCtex)
   O-Desmethylgalantamine Glucuronide [extracellular space] <-> O-Desmethylgalantamine Glucuronide [periplasm]

816. Glucuronate transport in via proton symport O-Desmethylgalantamine Glucuronide, periplasmatic (ODSM_GLTMN_GLCt2pp)
   H+ [periplasm] + O-Desmethylgalantamine Glucuronide [periplasm] -> H+ [cytosol] + O-Desmethylgalantamine Glucuronide [cytosol]

817. beta-glucuronidase reaction product export O-Desmethylgalantamine, periplasmatic (ODSM_GLTMNtepp)
   O-Desmethylgalantamine [cytosol] -> O-Desmethylgalantamine [periplasm]

818. O-Desmethylgalantamine diffusion extracellular to periplasm (ODSM_GLTMNtex)
   O-Desmethylgalantamine [extracellular space] <-> O-Desmethylgalantamine [periplasm]

819. Etravarine Monohydroxylated Glucuronide (M7) diffusion extracellular to periplasm (OH_ETR_GLCtex)
   Etravarine Monohydroxylated Glucuronide (M7) [extracellular space] <-> Etravarine Monohydroxylated Glucuronide (M7) [periplasm]

820. Glucuronate transport in via proton symport Etravarine Monohydroxylated Glucuronide (M7), periplasmatic (OH_ETR_GLCt2pp)
   H+ [periplasm] + Etravarine Monohydroxylated Glucuronide (M7) [periplasm] -> H+ [cytosol] + Etravarine Monohydroxylated Glucuronide (M7) [cytosol]

821. beta-glucuronidase reaction product export Etravarine Monohydroxylated (M1  M2  M3), periplasmatic (OH_ETRtepp)
   Etravarine Monohydroxylated (M1, M2, M3) [cytosol] -> Etravarine Monohydroxylated (M1, M2, M3) [periplasm]

822. Etravarine Monohydroxylated (M1, M2, M3) diffusion extracellular to periplasm (OH_ETRtex)
   Etravarine Monohydroxylated (M1, M2, M3) [extracellular space] <-> Etravarine Monohydroxylated (M1, M2, M3) [periplasm]

823. Phenobarbital O-Glucuronide diffusion extracellular to periplasm (OH_PBL_GLCtex)
   Phenobarbital O-Glucuronide [extracellular space] <-> Phenobarbital O-Glucuronide [periplasm]

824. Glucuronate transport in via proton symport Phenobarbital O-Glucuronide, periplasmatic (OH_PBL_GLCt2pp)
   H+ [periplasm] + Phenobarbital O-Glucuronide [periplasm] -> H+ [cytosol] + Phenobarbital O-Glucuronide [cytosol]

825. beta-glucuronidase reaction product export P-Hydroxyphenobarbital, periplasmatic (OH_PBLtepp)
   P-Hydroxyphenobarbital [cytosol] -> P-Hydroxyphenobarbital [periplasm]

826. P-Hydroxyphenobarbital diffusion extracellular to periplasm (OH_PBLtex)
   P-Hydroxyphenobarbital [extracellular space] <-> P-Hydroxyphenobarbital [periplasm]

827. Oxalate secretion by diffusion, periplasmatic (OXAtepp)
   oxalate(2-) [cytosol] -> oxalate(2-) [periplasm]

828. oxalate(2-) diffusion extracellular to periplasm (OXAtex)
   oxalate(2-) [extracellular space] <-> oxalate(2-) [periplasm]

829. phenylacetate diffusion extracellular to periplasm (PACtex)
   phenylacetate [extracellular space] <-> phenylacetate [periplasm]

830. phenylacetate transport in via proton symporter, periplasmatic (PACt2rpp)
   H+ [periplasm] + phenylacetate [periplasm] <-> H+ [cytosol] + phenylacetate [cytosol]

831. Lead diffusion extracellular to periplasm (PBtex)
   Lead [extracellular space] <-> Lead [periplasm]

832. Lead (Pb+2) ABC transporter, periplasmatic (PBtpp)
   ATP [cytosol] + H2O [cytosol] + Lead [cytosol] -> ADP [cytosol] + H+ [cytosol] + Lead [periplasm] + phosphate [cytosol]

833. p-Cresol diffusion extracellular to periplasm (PCRESOLtex)
   p-Cresol [extracellular space] <-> p-Cresol [periplasm]

834. p-cresol transport via proton symport, periplasmatic (PCRESOLt2rpp)
   H+ [periplasm] + p-Cresol [periplasm] <-> H+ [cytosol] + p-Cresol [cytosol]

835. Protoheme diffusion extracellular to periplasm (PHEMEtex)
   Protoheme [extracellular space] <-> Protoheme [periplasm]

836. Heme transport via ABC system, periplasmatic (HEMEtipp)
   ATP [cytosol] + H2O [cytosol] + Protoheme [periplasm] -> ADP [cytosol] + H+ [cytosol] + Protoheme [cytosol] + phosphate [cytosol]

837. L-phenylalanine diffusion extracellular to periplasm (PHE_Ltex)
   L-phenylalanine [extracellular space] <-> L-phenylalanine [periplasm]

838. L-phenylalanine transport via proton symport, periplasmatic (PHEt2pp)
   H+ [periplasm] + L-phenylalanine [periplasm] -> H+ [cytosol] + L-phenylalanine [cytosol]

839. Transport of L-Phenylalanine  via Diffusion, periplasmatic (PHEtecpp)
   L-phenylalanine [periplasm] <-> L-phenylalanine [cytosol]

840. 3-(3-Hydroxyphenyl)Propionate Glucuronide diffusion extracellular to periplasm (PHPPA_GLCtex)
   3-(3-Hydroxyphenyl)Propionate Glucuronide [extracellular space] <-> 3-(3-Hydroxyphenyl)Propionate Glucuronide [periplasm]

841. Glucuronate transport in via proton symport 3-(3-Hydroxyphenyl)Propionate Glucuronide, periplasmatic (PHPPA_GLCt2pp)
   H+ [periplasm] + 3-(3-Hydroxyphenyl)Propionate Glucuronide [periplasm] -> H+ [cytosol] + 3-(3-Hydroxyphenyl)Propionate Glucuronide [cytosol]

842. beta-glucuronidase reaction product export 3-(3-hydroxyphenyl)propionate, periplasmatic (PHPPAtepp)
   p-hydroxyphenylpropionic acid [cytosol] -> p-hydroxyphenylpropionic acid [periplasm]

843. p-hydroxyphenylpropionic acid diffusion extracellular to periplasm (PHPPAtex)
   p-hydroxyphenylpropionic acid [extracellular space] <-> p-hydroxyphenylpropionic acid [periplasm]

844. Phenacetin Glucuronide diffusion extracellular to periplasm (PHTN_GLCtex)
   Phenacetin Glucuronide [extracellular space] <-> Phenacetin Glucuronide [periplasm]

845. Glucuronate transport in via proton symport Phenacetin Glucuronide, periplasmatic (PHTN_GLCt2pp)
   H+ [periplasm] + Phenacetin Glucuronide [periplasm] -> H+ [cytosol] + Phenacetin Glucuronide [cytosol]

846. Pimelate diffusion extracellular to periplasm (PIMEtex)
   Pimelate [extracellular space] <-> Pimelate [periplasm]

847. pimelate transport via diffusion, reversible, periplasmatic (PIMEtrpp)
   Pimelate [periplasm] <-> Pimelate [cytosol]

848. phosphate transport via ABC system, periplasmatic (PIabcpp)
   ATP [cytosol] + H2O [cytosol] + phosphate [periplasm] -> ADP [cytosol] + H+ [cytosol] + 2 phosphate [cytosol]

849. PIt6b irreversible, periplasmatic (PIt6bipp)
   H+ [periplasm] + phosphate [periplasm] -> H+ [cytosol] + phosphate [cytosol]

850. PIt7ir, periplasmatic (PIt7irpp)
   3 Sodium [periplasm] + phosphate [periplasm] -> 3 Sodium [cytosol] + phosphate [cytosol]

851. hydrogenphosphate diffusion extracellular to periplasm (PItex)
   phosphate [extracellular space] <-> phosphate [periplasm]

852. (R)-Pantothenate diffusion extracellular to periplasm (PNTO_Rtex)
   (R)-Pantothenate [extracellular space] <-> (R)-Pantothenate [periplasm]

853. Pantothenate sodium symporter, periplasmatic (PNTOt4pp)
   Sodium [periplasm] + (R)-Pantothenate [periplasm] -> Sodium [cytosol] + (R)-Pantothenate [cytosol]

854. Propionate transport via proton symport reversible, periplasmatic (PPAt2rpp)
   H+ [cytosol] + Propionate [cytosol] <-> H+ [periplasm] + Propionate [periplasm]

855. propionate diffusion extracellular to periplasm (PPAtex)
   Propionate [extracellular space] <-> Propionate [periplasm]

856. Diphosphate exporter, periplasmatic (PPItepp)
   Diphosphate [cytosol] -> Diphosphate [periplasm]

857. Diphosphate diffusion extracellular to periplasm (PPItex)
   Diphosphate [extracellular space] <-> Diphosphate [periplasm]

858. Phenylpropanoate diffusion extracellular to periplasm (PPPNtex)
   Phenylpropanoate [extracellular space] <-> Phenylpropanoate [periplasm]

859. 3-phenylpropionate transport via proton symport, reversible, periplasmatic (PPPNt2rpp)
   H+ [periplasm] + Phenylpropanoate [periplasm] <-> H+ [cytosol] + Phenylpropanoate [cytosol]

860. Probenecid Acyl Beta-D-Glucuronide diffusion extracellular to periplasm (PROB_GLCtex)
   Probenecid Acyl Beta-D-Glucuronide [extracellular space] <-> Probenecid Acyl Beta-D-Glucuronide [periplasm]

861. Glucuronate transport in via proton symport Probenecid Acyl Beta-D-Glucuronide, periplasmatic (PROB_GLCt2pp)
   H+ [periplasm] + Probenecid Acyl Beta-D-Glucuronide [periplasm] -> H+ [cytosol] + Probenecid Acyl Beta-D-Glucuronide [cytosol]

862. beta-glucuronidase reaction product export Probenecid, periplasmatic (PROBtepp)
   Probenecid [cytosol] -> Probenecid [periplasm]

863. Probenecid diffusion extracellular to periplasm (PROBtex)
   Probenecid [extracellular space] <-> Probenecid [periplasm]

864. Prontosil Glucuronide diffusion extracellular to periplasm (PRONT_GLCtex)
   Prontosil Glucuronide [extracellular space] <-> Prontosil Glucuronide [periplasm]

865. Glucuronate transport in via proton symport Prontosil Glucuronide, periplasmatic (PRONT_GLCt2pp)
   H+ [periplasm] + Prontosil Glucuronide [periplasm] -> H+ [cytosol] + Prontosil Glucuronide [cytosol]

866. beta-glucuronidase reaction product export Prontosil, periplasmatic (PRONTtepp)
   Prontosil [cytosol] -> Prontosil [periplasm]

867. Prontosil diffusion extracellular to periplasm (PRONTtex)
   Prontosil [extracellular space] <-> Prontosil [periplasm]

868. Propranolol Glucuronide diffusion extracellular to periplasm (PROPL_GLCtex)
   Propranolol Glucuronide [extracellular space] <-> Propranolol Glucuronide [periplasm]

869. Glucuronate transport in via proton symport Propranolol Glucuronide, periplasmatic (PROPL_GLCt2pp)
   H+ [periplasm] + Propranolol Glucuronide [periplasm] -> H+ [cytosol] + Propranolol Glucuronide [cytosol]

870. beta-glucuronidase reaction product export Propranolol, periplasmatic (PROPLtepp)
   Propranolol [cytosol] -> Propranolol [periplasm]

871. Propranolol diffusion extracellular to periplasm (PROPLtex)
   Propranolol [extracellular space] <-> Propranolol [periplasm]

872. L-proline diffusion extracellular to periplasm (PRO_Ltex)
   L-proline [extracellular space] <-> L-proline [periplasm]

873. Transport of Proline via Pat4, periplasmatic (PROPAT4tepp)
   L-proline [periplasm] <-> L-proline [cytosol]

874. L-proline transport via ABC system, periplasmatic (PROabcpp)
   ATP [cytosol] + H2O [cytosol] + L-proline [periplasm] -> ADP [cytosol] + H+ [cytosol] + phosphate [cytosol] + L-proline [cytosol]

875. L proline transport in via proton symport, periplasmatic (PROt2pp)
   H+ [periplasm] + L-proline [periplasm] -> H+ [cytosol] + L-proline [cytosol]

876. Na+/Proline-L Symporter, periplasmatic (PROt4pp)
   Sodium [periplasm] + L-proline [periplasm] -> Sodium [cytosol] + L-proline [cytosol]

877. Paroxetine Mii Glucuronide diffusion extracellular to periplasm (PRX_MII_GLCtex)
   Paroxetine Mii Glucuronide [extracellular space] <-> Paroxetine Mii Glucuronide [periplasm]

878. Glucuronate transport in via proton symport Paroxetine Mii Glucuronide, periplasmatic (PRX_MII_GLCt2pp)
   H+ [periplasm] + Paroxetine Mii Glucuronide [periplasm] -> H+ [cytosol] + Paroxetine Mii Glucuronide [cytosol]

879. beta-glucuronidase reaction product export Paroxetine Mii, periplasmatic (PRX_MIItepp)
   Paroxetine Mii [cytosol] -> Paroxetine Mii [periplasm]

880. Paroxetine Mii diffusion extracellular to periplasm (PRX_MIItex)
   Paroxetine Mii [extracellular space] <-> Paroxetine Mii [periplasm]

881. Paroxetine Mi Glucuronide diffusion extracellular to periplasm (PRX_MI_GLCtex)
   Paroxetine Mi Glucuronide [extracellular space] <-> Paroxetine Mi Glucuronide [periplasm]

882. Glucuronate transport in via proton symport Paroxetine Mi Glucuronide, periplasmatic (PRX_MI_GLCt2pp)
   H+ [periplasm] + Paroxetine Mi Glucuronide [periplasm] -> H+ [cytosol] + Paroxetine Mi Glucuronide [cytosol]

883. beta-glucuronidase reaction product export Paroxetine Mi, periplasmatic (PRX_MItepp)
   Paroxetine Mi [cytosol] -> Paroxetine Mi [periplasm]

884. Paroxetine Mi diffusion extracellular to periplasm (PRX_MItex)
   Paroxetine Mi [extracellular space] <-> Paroxetine Mi [periplasm]

885. pitavastatin-glucuronide diffusion extracellular to periplasm (PTVSTGLUCtex)
   pitavastatin-glucuronide [extracellular space] <-> pitavastatin-glucuronide [periplasm]

886. Glucuronate transport in via proton symport pitavastatin-glucuronide, periplasmatic (PTVSTGLUCt2pp)
   H+ [periplasm] + pitavastatin-glucuronide [periplasm] -> H+ [cytosol] + pitavastatin-glucuronide [cytosol]

887. beta-glucuronidase reaction product export pitavastatin, periplasmatic (PTVSTtepp)
   pitavastatin [cytosol] -> pitavastatin [periplasm]

888. pitavastatin diffusion extracellular to periplasm (PTVSTtex)
   pitavastatin [extracellular space] <-> pitavastatin [periplasm]

889. pravastatin glucuronide diffusion extracellular to periplasm (PVSGLUCtex)
   pravastatin glucuronide [extracellular space] <-> pravastatin glucuronide [periplasm]

890. Glucuronate transport in via proton symport pravastatin glucuronide, periplasmatic (PVSGLUCt2pp)
   H+ [periplasm] + pravastatin glucuronide [periplasm] -> H+ [cytosol] + pravastatin glucuronide [cytosol]

891. beta-glucuronidase reaction product export pravastatin, periplasmatic (PVStepp)
   pravastatin [cytosol] -> pravastatin [periplasm]

892. pravastatin diffusion extracellular to periplasm (PVStex)
   pravastatin [extracellular space] <-> pravastatin [periplasm]

893. Pyridoxamine diffusion extracellular to periplasm (PYDAMtex)
   Pyridoxamine [extracellular space] <-> Pyridoxamine [periplasm]

894. Pyridoxamine transport via ECF transporter, periplasmatic (PYDAMabcpp)
   ATP [cytosol] + H2O [cytosol] + Pyridoxamine [periplasm] -> ADP [cytosol] + H+ [cytosol] + phosphate [cytosol] + Pyridoxamine [cytosol]

895. Pyridoxine diffusion extracellular to periplasm (PYDXNtex)
   Pyridoxine [extracellular space] <-> Pyridoxine [periplasm]

896. Pyridoxine transport via ECF transporter, periplasmatic (PYDXNabcpp)
   ATP [cytosol] + H2O [cytosol] + Pyridoxine [periplasm] -> ADP [cytosol] + H+ [cytosol] + phosphate [cytosol] + Pyridoxine [cytosol]

897. Pyridoxal diffusion extracellular to periplasm (PYDXtex)
   Pyridoxal [extracellular space] <-> Pyridoxal [periplasm]

898. Pyridoxal transport via ECF transporter, periplasmatic (PYDXabcpp)
   ATP [cytosol] + H2O [cytosol] + Pyridoxal [periplasm] -> ADP [cytosol] + H+ [cytosol] + phosphate [cytosol] + Pyridoxal [cytosol]

899. Lactam N-Glucuronide Of R406 diffusion extracellular to periplasm (R406_GLCtex)
   Lactam N-Glucuronide Of R406 [extracellular space] <-> Lactam N-Glucuronide Of R406 [periplasm]

900. Glucuronate transport in via proton symport Lactam N-Glucuronide Of R406, periplasmatic (R406_GLCt2pp)
   H+ [periplasm] + Lactam N-Glucuronide Of R406 [periplasm] -> H+ [cytosol] + Lactam N-Glucuronide Of R406 [cytosol]

901. beta-glucuronidase reaction product export R406, periplasmatic (R406tepp)
   R406 [cytosol] -> R406 [periplasm]

902. R406 diffusion extracellular to periplasm (R406tex)
   R406 [extracellular space] <-> R406 [periplasm]

903. Glucuronide R529 diffusion extracellular to periplasm (R529_GLCtex)
   Glucuronide R529 [extracellular space] <-> Glucuronide R529 [periplasm]

904. Glucuronate transport in via proton symport Glucuronide R529, periplasmatic (R529_GLCt2pp)
   H+ [periplasm] + Glucuronide R529 [periplasm] -> H+ [cytosol] + Glucuronide R529 [cytosol]

905. beta-glucuronidase reaction product export R529, periplasmatic (R529tepp)
   R529 [cytosol] -> R529 [periplasm]

906. R529 diffusion extracellular to periplasm (R529tex)
   R529 [extracellular space] <-> R529 [periplasm]

907. R788 (Fostamatinib) diffusion extracellular to periplasm (R788tex)
   R788 (Fostamatinib) [extracellular space] <-> R788 (Fostamatinib) [periplasm]

908. regorafenib-N-?î?Ö-glucuronide diffusion extracellular to periplasm (REGFNB_GLCtex)
   regorafenib-N-ß-glucuronide [extracellular space] <-> regorafenib-N-ß-glucuronide [periplasm]

909. Glucuronate transport in via proton symport regorafenib-glucuronide, periplasmatic (REGFNB_GLCt2pp)
   H+ [periplasm] + regorafenib-N-ß-glucuronide [periplasm] -> H+ [cytosol] + regorafenib-N-ß-glucuronide [cytosol]

910. beta-glucuronidase reaction product export regorafenib, periplasmatic (REGFNBtepp)
   Regorafenib [cytosol] -> Regorafenib [periplasm]

911. Regorafenib diffusion extracellular to periplasm (REGFNBtex)
   Regorafenib [extracellular space] <-> Regorafenib [periplasm]

912. Repaglinide Acyl-Beta-D-Glucuronide diffusion extracellular to periplasm (REP_GLCtex)
   Repaglinide Acyl-Beta-D-Glucuronide [extracellular space] <-> Repaglinide Acyl-Beta-D-Glucuronide [periplasm]

913. Glucuronate transport in via proton symport Repaglinide Acyl-Beta-D-Glucuronide, periplasmatic (REP_GLCt2pp)
   H+ [periplasm] + Repaglinide Acyl-Beta-D-Glucuronide [periplasm] -> H+ [cytosol] + Repaglinide Acyl-Beta-D-Glucuronide [cytosol]

914. beta-glucuronidase reaction product export Repaglinide, periplasmatic (REPtepp)
   Repaglinide [cytosol] -> Repaglinide [periplasm]

915. Repaglinide diffusion extracellular to periplasm (REPtex)
   Repaglinide [extracellular space] <-> Repaglinide [periplasm]

916. Riboflavin diffusion extracellular to periplasm (RIBFLVtex)
   Riboflavin [extracellular space] <-> Riboflavin [periplasm]

917. riboflavin transport in via proton symport reversible, periplasmatic (RIBFLVt2rpp)
   H+ [periplasm] + Riboflavin [periplasm] <-> H+ [cytosol] + Riboflavin [cytosol]

918. D-ribose diffusion extracellular to periplasm (RIB_Dtex)
   D-ribose [extracellular space] <-> D-ribose [periplasm]

919. D-ribose transport via ABC system, periplasmatic (RIBabcpp), EC 3.6.3.17
   ATP [cytosol] + H2O [cytosol] + D-ribose [periplasm] -> ADP [cytosol] + H+ [cytosol] + phosphate [cytosol] + D-ribose [cytosol]

920. D-ribose transport out via ABC system, periplasmatic (RIBABCtepp)
   ATP [cytosol] + H2O [cytosol] + D-ribose [cytosol] -> ADP [cytosol] + H+ [cytosol] + phosphate [cytosol] + D-ribose [periplasm]

921. SKF 104557 Carbamyl Glucuronide diffusion extracellular to periplasm (RPN_104557_CB_GLCtex)
   SKF 104557 Carbamyl Glucuronide [extracellular space] <-> SKF 104557 Carbamyl Glucuronide [periplasm]

922. Glucuronate transport in via proton symport SKF 104557 Carbamyl Glucuronide, periplasmatic (RPN_104557_CB_GLCt2pp)
   H+ [periplasm] + SKF 104557 Carbamyl Glucuronide [periplasm] -> H+ [cytosol] + SKF 104557 Carbamyl Glucuronide [cytosol]

923. beta-glucuronidase reaction product export SKF 104557  (N-Despropyl Ropinirole), periplasmatic (RPN_104557tepp)
   SKF 104557 (N-Despropyl Ropinirole) [cytosol] -> SKF 104557 (N-Despropyl Ropinirole) [periplasm]

924. SKF 104557  (N-Despropyl Ropinirole) diffusion extracellular to periplasm (RPN_104557tex)
   SKF 104557 (N-Despropyl Ropinirole) [extracellular space] <-> SKF 104557 (N-Despropyl Ropinirole) [periplasm]

925. SKF 96990 Glucuronide diffusion extracellular to periplasm (RPN_96990_GLCtex)
   SKF 96990 Glucuronide [extracellular space] <-> SKF 96990 Glucuronide [periplasm]

926. Glucuronate transport in via proton symport SKF 96990 Glucuronide, periplasmatic (RPN_96990_GLCt2pp)
   H+ [periplasm] + SKF 96990 Glucuronide [periplasm] -> H+ [cytosol] + SKF 96990 Glucuronide [cytosol]

927. beta-glucuronidase reaction product export SKF 96990, periplasmatic (RPN_96990tepp)
   SKF 96990 [cytosol] -> SKF 96990 [periplasm]

928. SKF 96990 diffusion extracellular to periplasm (RPN_96990tex)
   SKF 96990 [extracellular space] <-> SKF 96990 [periplasm]

929. SKF 89124 Glucuronide diffusion extracellular to periplasm (RPN_OH_GLCtex)
   SKF 89124 Glucuronide [extracellular space] <-> SKF 89124 Glucuronide [periplasm]

930. Glucuronate transport in via proton symport SKF 89124 Glucuronide, periplasmatic (RPN_OH_GLCt2pp)
   H+ [periplasm] + SKF 89124 Glucuronide [periplasm] -> H+ [cytosol] + SKF 89124 Glucuronide [cytosol]

931. beta-glucuronidase reaction product export Hydroxy Ropinirole, periplasmatic (RPN_OHtepp)
   Hydroxy Ropinirole [cytosol] -> Hydroxy Ropinirole [periplasm]

932. Hydroxy Ropinirole diffusion extracellular to periplasm (RPN_OHtex)
   Hydroxy Ropinirole [extracellular space] <-> Hydroxy Ropinirole [periplasm]

933. rosuvastatin-glucuronide diffusion extracellular to periplasm (RSVGLUCtex)
   rosuvastatin-glucuronide [extracellular space] <-> rosuvastatin-glucuronide [periplasm]

934. Glucuronate transport in via proton symport rosuvastatin-glucuronide, periplasmatic (RSVGLUCt2pp)
   H+ [periplasm] + rosuvastatin-glucuronide [periplasm] -> H+ [cytosol] + rosuvastatin-glucuronide [cytosol]

935. beta-glucuronidase reaction product export rosuvastatin, periplasmatic (RSVtepp)
   rosuvastatin [cytosol] -> rosuvastatin [periplasm]

936. rosuvastatin diffusion extracellular to periplasm (RSVtex)
   rosuvastatin [extracellular space] <-> rosuvastatin [periplasm]

937. R-6-Hydroxywarfarin Glucuronate diffusion extracellular to periplasm (R_6OH_WARF_GLCtex)
   R-6-Hydroxywarfarin Glucuronate [extracellular space] <-> R-6-Hydroxywarfarin Glucuronate [periplasm]

938. Glucuronate transport in via proton symport R-6-Hydroxywarfarin Glucuronate, periplasmatic (R_6OH_WARF_GLCt2pp)
   R-6-Hydroxywarfarin Glucuronate [periplasm] + H+ [periplasm] -> R-6-Hydroxywarfarin Glucuronate [cytosol] + H+ [cytosol]

939. beta-glucuronidase reaction product export R-6-Hydroxywarfarin, periplasmatic (R_6OH_WARFtepp)
   R-6-Hydroxywarfarin [cytosol] -> R-6-Hydroxywarfarin [periplasm]

940. R-6-Hydroxywarfarin diffusion extracellular to periplasm (R_6OH_WARFtex)
   R-6-Hydroxywarfarin [extracellular space] <-> R-6-Hydroxywarfarin [periplasm]

941. R-7-Hydroxy Warfarin Glucuronate diffusion extracellular to periplasm (R_7OH_WARF_GLCtex)
   R-7-Hydroxy Warfarin Glucuronate [extracellular space] <-> R-7-Hydroxy Warfarin Glucuronate [periplasm]

942. Glucuronate transport in via proton symport R-7-Hydroxy Warfarin Glucuronate, periplasmatic (R_7OH_WARF_GLCt2pp)
   R-7-Hydroxy Warfarin Glucuronate [periplasm] + H+ [periplasm] -> R-7-Hydroxy Warfarin Glucuronate [cytosol] + H+ [cytosol]

943. beta-glucuronidase reaction product export R-7-Hydroxywarfarin, periplasmatic (R_7OH_WARFtepp)
   R-7-Hydroxywarfarin [cytosol] -> R-7-Hydroxywarfarin [periplasm]

944. R-7-Hydroxywarfarin diffusion extracellular to periplasm (R_7OH_WARFtex)
   R-7-Hydroxywarfarin [extracellular space] <-> R-7-Hydroxywarfarin [periplasm]

945. R-8-Hydroxywarfarin Glucuronate diffusion extracellular to periplasm (R_8OH_WARF_GLCtex)
   R-8-Hydroxywarfarin Glucuronate [extracellular space] <-> R-8-Hydroxywarfarin Glucuronate [periplasm]

946. Glucuronate transport in via proton symport R-8-Hydroxywarfarin Glucuronate, periplasmatic (R_8OH_WARF_GLCt2pp)
   R-8-Hydroxywarfarin Glucuronate [periplasm] + H+ [periplasm] -> R-8-Hydroxywarfarin Glucuronate [cytosol] + H+ [cytosol]

947. beta-glucuronidase reaction product export R-8-Hydroxywarfarin, periplasmatic (R_8OH_WARFtepp)
   R-8-Hydroxywarfarin [cytosol] -> R-8-Hydroxywarfarin [periplasm]

948. R-8-Hydroxywarfarin diffusion extracellular to periplasm (R_8OH_WARFtex)
   R-8-Hydroxywarfarin [extracellular space] <-> R-8-Hydroxywarfarin [periplasm]

949. Salicin diffusion extracellular to periplasm (SALCNtex)
   Salicin [extracellular space] <-> Salicin [periplasm]

950. salicin transport via PEP:Pyr PTS, periplasmatic (SALCptspp)
   Phosphoenolpyruvate [cytosol] + Salicin [periplasm] -> Pyruvate [cytosol] + Salicin 6-phosphate [cytosol]

951. D-glucitol diffusion extracellular to periplasm (SBT_Dtex)
   D-glucitol [extracellular space] <-> D-glucitol [periplasm]

952. D sorbitol transport via PEPPyr PTS, periplasmatic (SBTptspp)
   Phosphoenolpyruvate [cytosol] + D-glucitol [periplasm] -> Pyruvate [cytosol] + D-Sorbitol 6-phosphate [cytosol]

953. beta-glucuronidase reaction product export Sb-611855 (Intermediate Of M3), periplasmatic (SB_611855tepp)
   Sb-611855 (Intermediate Of M3) [cytosol] -> Sb-611855 (Intermediate Of M3) [periplasm]

954. Sb-611855 (Intermediate Of M3) diffusion extracellular to periplasm (SB_611855tex)
   Sb-611855 (Intermediate Of M3) [extracellular space] <-> Sb-611855 (Intermediate Of M3) [periplasm]

955. beta-glucuronidase reaction product export Sb_Y (Intermediate Of M4), periplasmatic (SB_Ytepp)
   Sb_Y (Intermediate Of M4) [cytosol] -> Sb_Y (Intermediate Of M4) [periplasm]

956. Sb_Y (Intermediate Of M4) diffusion extracellular to periplasm (SB_Ytex)
   Sb_Y (Intermediate Of M4) [extracellular space] <-> Sb_Y (Intermediate Of M4) [periplasm]

957. SCH 488128 diffusion extracellular to periplasm (SCH_488128tex)
   SCH 488128 [extracellular space] <-> SCH 488128 [periplasm]

958. Glucuronate transport in via proton symport SCH 488128, periplasmatic (SCH_488128t2pp)
   H+ [periplasm] + SCH 488128 [periplasm] -> H+ [cytosol] + SCH 488128 [cytosol]

959. SCH 57871 Glucuronide diffusion extracellular to periplasm (SCH_57871_GLCtex)
   SCH 57871 Glucuronide [extracellular space] <-> SCH 57871 Glucuronide [periplasm]